Model Exported from COBRA Toolbox (emilpaulitz/PCM): Riboflavin metabolism
Organism: Arabidopsis thaliana
13 reactions and 11 genes.

- 4 H2O, water + Guanosine triphosphate <-> 2 Orthophosphate + Formate + H+, proton + 2,5-Diamino-6-(5-phospho-D-ribosylamino)pyrimidin-4(3H)-one in the chloroplast. GTP 7,8-8,9-dihydrolase (diphosphate-forming) (EC 3.5.4.25), encoded by GCH. Rhea 23704, 23705; KEGG R00425; MetaNetX MNXR198475.
- H2O, water + 5-Amino-6-(5'-phospho-D-ribitylamino)uracil <-> Orthophosphate + 2 H+, proton + 5-Amino-6-(1-D-ribitylamino)uracil in the chloroplast. 5-amino-6-(5-phospho-D-ribitylamino)uracil phosphohydrolase (EC 3.1.3.104), encoded by FHY1 or AT4G11570. Rhea 25197, 25198; KEGG R07280; MetaNetX MNXR198898.
- H+, proton + Ribulose 5-phosphate -> Formate + L-3,4-Dihydroxybutan-2-one 4-phosphate in the chloroplast. D-ribulose 5-phosphate formate-lyase (L-3,4-dihydroxybutan-2-one 4-phosphate-forming) (EC 4.1.99.12), encoded by RIBA2 or GCH. KEGG R07281; MetaNetX MNXR190886.
- 5-Amino-6-(1-D-ribitylamino)uracil + L-3,4-Dihydroxybutan-2-one 4-phosphate <-> 2 H2O, water + Orthophosphate + 2 H+, proton + 6,7-Dimethyl-8-(D-ribityl)lumazine in the chloroplast. lumazine synthase; 2.5.1.78, encoded by COS1. KEGG R04457; MetaNetX MNXR192629.
- H2O, water + H+, proton + 2,5-Diamino-6-(5-phospho-D-ribosylamino)pyrimidin-4(3H)-one -> Ammonia + 5-Amino-6-(5'-phosphoribosylamino)uracil in the chloroplast. diaminohydroxyphosphoribosylaminopyrimidine deaminase; 3.5.4.26, encoded by PHS1 or PyrD. Rhea 21868, 21869; KEGG R03459; MetaNetX MNXR198551.
- NADPH + H+, proton + 5-Amino-6-(5'-phosphoribosylamino)uracil -> NADP+ + 5-Amino-6-(5'-phospho-D-ribitylamino)uracil in the chloroplast. aminodioxyphosphoribosylaminopyrimidine reductase; 1.1.1.193, encoded by PHS1 or PyrD. Rhea 17845, 17846; KEGG R03458; MetaNetX MNXR198874.
- H2O, water + FMN; Riboflavin-5-phosphate -> Orthophosphate + 2 H+, proton + Riboflavin in the chloroplast. FMN phosphatase; 3.1.3.102, encoded by FHY1. KEGG R00548; MetaNetX MNXR198812.
- Adenosine 5-triphosphate + H+, proton + Riboflavin -> Adenosine 5-diphosphate + FMN; Riboflavin-5-phosphate in the chloroplast. riboflavin kinase; 2.7.1.26, encoded by FMN/FHY. KEGG R00549; MetaNetX MNXR198808.
- Adenosine 5-triphosphate + H+, proton + FMN; Riboflavin-5-phosphate -> Diphosphate, Pyrophosphate + FAD; Flavin adenine dinucleotide in the chloroplast. FAD synthase; 2.7.7.2, encoded by AT5G08340. KEGG R00161; MetaNetX MNXR198814.
- H2O, water + FAD; Flavin adenine dinucleotide -> Adenosine 5-monophosphate + 2 H+, proton + FMN; Riboflavin-5-phosphate in the chloroplast. FAD nucleotidohydrolase; 3.6.1.18, encoded by NUDX23. KEGG R00160; MetaNetX MNXR198816.
- NADPH + H+, proton + FAD; Flavin adenine dinucleotide <-> NADP+ + FADH2 in the chloroplast. FADH2:NADP+ oxidoreductase (EC 1.5.1.30, 1.5.1.45), no gene assigned. Rhea 30151, 30152; KEGG R09520; MetaNetX MNXR192652. Added for modeling purpose. Some way of activating FAD must be present
- Riboflavin [chloroplast] -> Riboflavin [cytosol]. riboflavin transporter, no gene assigned. Riboflavin produced in chloroplasts and metabolized in plastid, cytosol, mitochondrion according to Sandoval et al 2008 ( 10.1074/jbc.M803416200 )
- 2 6,7-Dimethyl-8-(D-ribityl)lumazine -> 5-Amino-6-(1-D-ribitylamino)uracil + Riboflavin in the chloroplast. riboflavin synthase; 2.5.1.9, encoded by AT2G20690. Rhea 20772, 20773; KEGG R00066; MetaNetX MNXR198700.